bin3.mdl (vicru93/Community-scale-metabolic-modelling-in-AD): Citrate cycle (TCA cycle)
Organism: an organism or community that the file does not name
7 reactions and 6 genes.
The model file names no subsystems; reactions are grouped by the subsystem or pathway that their identifiers have in BiGG, VMH, KEGG or MetaCyc, so a group may be only a fragment of its pathway.

1. (S)-malate hydro-lyase (fumarate-forming), EC 4.2.1.2
   L-Malate ⇌ H2O + Fumarate  (cytosol)
   Genes: bin3.fa_assembly.RAST.CDS.1147

2. Isocitrate:NADP+ oxidoreductase (decarboxylating), EC 1.1.1.42
   NADP + Isocitrate ⇌ NADPH + H+ + Oxalosuccinate  (cytosol)
   Genes: bin3.fa_assembly.RAST.CDS.1141 and bin3.fa_assembly.RAST.CDS.1141_mRNA

3. oxalosuccinate carboxy-lyase (2-oxoglutarate-forming), EC 4.1.1.-, 1.1.1.42
   H+ + Oxalosuccinate → CO2 + 2-Oxoglutarate  (cytosol)
   Genes: bin3.fa_assembly.RAST.CDS.1141 and bin3.fa_assembly.RAST.CDS.1141_mRNA

4. 2-oxoglutarate:ferredoxin oxidoreductase (decarboxylating), EC 1.2.7.3
   CoA + 2-Oxoglutarate + 2 Oxidizedferredoxin → CO2 + H+ + Succinyl-CoA + 2 Reducedferredoxin  (cytosol)
   Genes: bin3.fa_assembly.RAST.CDS.931

5. isocitrate hydro-lyase (cis-aconitate-forming), EC 4.2.1.3
   Isocitrate ⇌ H2O + cis-Aconitate  (cytosol)
   Genes: bin3.fa_assembly.RAST.CDS.185_mRNA and bin3.fa_assembly.RAST.CDS.185

6. citrate hydro-lyase (cis-aconitate-forming), EC 4.2.1.3, 4.2.1.4
   Citrate ⇌ H2O + cis-Aconitate  (cytosol)
   Genes: bin3.fa_assembly.RAST.CDS.185_mRNA and bin3.fa_assembly.RAST.CDS.185

7. acetyl-CoA:oxaloacetate C-acetyltransferase (thioester-hydrolysing), EC 4.1.3.7, 2.3.3.1, 2.3.3.3, 2.3.3.16
   H2O + Acetyl-CoA + Oxaloacetate → CoA + H+ + Citrate  (cytosol)